A KEGG organism pathway
Organism: Rhizobium sp. Kim5 (Prokaryotes > Bacteria > Alphaproteobacteria > Rhizobium) (part 4 of 10)
Genes are placed on KEGG's reference pathway by orthology. The organism may not use every step.

Reaction sequence 60
2. gamma-L-Glutamyl-L-cysteine <=> Glutathione. ATP + gamma-L-Glutamyl-L-cysteine + Glycine <=> ADP + Orthophosphate + Glutathione (R00497, EC 6.3.2.3). Catalysed by glutathione synthase: gshB (Kim5_CH00336).

Reaction sequence 61
1. (S)-Malate <=> Pyruvate + CO2. (S)-Malate + NADP+ <=> Pyruvate + CO2 + NADPH + H+ (R00216, EC 1.1.1.40). Catalysed by malate dehydrogenase (oxaloacetate-decarboxylating)(NADP+): tme (Kim5_CH00409), dme (Kim5_CH02481).
2. Pyruvate <=> Phosphoenolpyruvate. ATP + Pyruvate + Orthophosphate <=> AMP + Phosphoenolpyruvate + Diphosphate (R00206, EC 2.7.9.1). Catalysed by pyruvate, orthophosphate dikinase: ppdK (Kim5_CH01125).

Reaction sequence 62
1. Starch <=> D-Glucose 1-phosphate. Starch + Orthophosphate <=> Amylose + D-Glucose 1-phosphate (R02111, EC 2.4.1.1). Catalysed by glycogen phosphorylase: glgP (Kim5_CH03948); 4-alpha-glucanotransferase: Kim5_PC00246; glycogen debranching enzyme: glgX-1 (Kim5_CH03953).
2. D-Glucose 1-phosphate <=> D-Glucose 6-phosphate (R08639, EC 5.4.2.2). Catalysed by phosphoglucomutase: pgm.

Reaction sequence 63
1. L-Proline <=> (S)-1-Pyrroline-5-carboxylate. L-Proline + Quinone <=> (S)-1-Pyrroline-5-carboxylate + Hydroquinone (R01253, EC 1.5.5.2). Catalysed by RHH-type transcriptional regulator, proline utilization regulon repressor / proline dehydrogenase / delta 1-pyrroline-5-carboxylate dehydrogenase: putA (Kim5_PC00356).
2. (S)-1-Pyrroline-5-carboxylate <=> L-Glutamate 5-semialdehyde. L-Glutamate 5-semialdehyde <=> (S)-1-Pyrroline-5-carboxylate + H2O (R03314). Non-enzymatic.
3. L-Glutamate 5-semialdehyde <=> L-Glutamate. L-Glutamate 5-semialdehyde + NADP+ + H2O <=> L-Glutamate + NADPH + H+ (R13148, EC 1.2.1.88). Catalysed by RHH-type transcriptional regulator, proline utilization regulon repressor / proline dehydrogenase / delta 1-pyrroline-5-carboxylate dehydrogenase: putA.

Reaction sequence 64
1. GDP-mannose <=> GDP-4-dehydro-6-deoxy-D-mannose. GDP-mannose <=> GDP-4-dehydro-6-deoxy-D-mannose + H2O (R00888, EC 4.2.1.47). Catalysed by GDPmannose 4,6-dehydratase: noeL-1 (Kim5_CH00875), noeL-2 (Kim5_PD00349).
2. GDP-4-dehydro-6-deoxy-D-mannose <=> GDP-L-fucose. GDP-L-fucose + NADP+ <=> GDP-4-dehydro-6-deoxy-D-mannose + NADPH + H+ (R05692, EC 1.1.1.271). Catalysed by GDP-L-fucose synthase: Kim5_CH00876.

Reaction sequence 65 (genes listed for only part of it)
1. Palmitoyl-CoA <=> trans-Hexadec-2-enoyl-CoA. Palmitoyl-CoA + FAD <=> trans-Hexadec-2-enoyl-CoA + FADH2 (R01279, EC 1.3.8.7). Catalysed by acyl-CoA dehydrogenase: Kim5_CH04409, Kim5_PD00535.
2. trans-Hexadec-2-enoyl-CoA <=> (S)-3-Hydroxyhexadecanoyl-CoA. (S)-3-Hydroxyhexadecanoyl-CoA <=> trans-Hexadec-2-enoyl-CoA + H2O (R04738, EC 4.2.1.17). Catalysed by enoyl-CoA hydratase: fadB (Kim5_CH00375); 3-hydroxyacyl-CoA dehydrogenase / enoyl-CoA hydratase / 3-hydroxybutyryl-CoA epimerase: fadJ (Kim5_CH00593).
3. (S)-3-Hydroxyhexadecanoyl-CoA <=> 3-Oxopalmitoyl-CoA. (S)-3-Hydroxyhexadecanoyl-CoA + NAD+ <=> 3-Oxopalmitoyl-CoA + NADH + H+ (R04737, EC 1.1.1.35). Catalysed by 3-hydroxyacyl-CoA dehydrogenase / enoyl-CoA hydratase / 3-hydroxybutyryl-CoA epimerase: fadJ.
4. 3-Oxopalmitoyl-CoA <=> Tetradecanoyl-CoA + Acetyl-CoA. Reaction R03991. No gene is listed for this step.
5. Tetradecanoyl-CoA <=> trans-Tetradec-2-enoyl-CoA. Tetradecanoyl-CoA + FAD <=> trans-Tetradec-2-enoyl-CoA + FADH2 (R03990, EC 1.3.8.7). Catalysed by acyl-CoA dehydrogenase: Kim5_CH04409, Kim5_PD00535.
6. trans-Tetradec-2-enoyl-CoA <=> (S)-3-Hydroxytetradecanoyl-CoA. (S)-3-Hydroxytetradecanoyl-CoA <=> trans-Tetradec-2-enoyl-CoA + H2O (R04740, EC 4.2.1.17). Catalysed by enoyl-CoA hydratase: fadB; 3-hydroxyacyl-CoA dehydrogenase / enoyl-CoA hydratase / 3-hydroxybutyryl-CoA epimerase: fadJ.
7. (S)-3-Hydroxytetradecanoyl-CoA <=> 3-Oxotetradecanoyl-CoA. (S)-3-Hydroxytetradecanoyl-CoA + NAD+ <=> 3-Oxotetradecanoyl-CoA + NADH (R04739, EC 1.1.1.35). Catalysed by 3-hydroxyacyl-CoA dehydrogenase / enoyl-CoA hydratase / 3-hydroxybutyryl-CoA epimerase: fadJ.
8. 3-Oxotetradecanoyl-CoA <=> Lauroyl-CoA + Acetyl-CoA. Reaction R03858. No gene is listed for this step.
9. Lauroyl-CoA <=> 2-trans-Dodecenoyl-CoA. Lauroyl-CoA + FAD <=> 2-trans-Dodecenoyl-CoA + FADH2 (R03857, EC 1.3.8.7). Catalysed by acyl-CoA dehydrogenase: Kim5_CH04409, Kim5_PD00535.
10. 2-trans-Dodecenoyl-CoA <=> (S)-3-Hydroxydodecanoyl-CoA. (S)-3-Hydroxydodecanoyl-CoA <=> 2-trans-Dodecenoyl-CoA + H2O (R04170, EC 4.2.1.17). Catalysed by enoyl-CoA hydratase: fadB; 3-hydroxyacyl-CoA dehydrogenase / enoyl-CoA hydratase / 3-hydroxybutyryl-CoA epimerase: fadJ.
11. (S)-3-Hydroxydodecanoyl-CoA <=> 3-Oxododecanoyl-CoA. (S)-3-Hydroxydodecanoyl-CoA + NAD+ <=> 3-Oxododecanoyl-CoA + NADH + H+ (R04741, EC 1.1.1.35). Catalysed by 3-hydroxyacyl-CoA dehydrogenase / enoyl-CoA hydratase / 3-hydroxybutyryl-CoA epimerase: fadJ.
12. 3-Oxododecanoyl-CoA <=> Decanoyl-CoA + Acetyl-CoA. Reaction R04742. No gene is listed for this step.
13. Decanoyl-CoA <=> trans-Dec-2-enoyl-CoA. Decanoyl-CoA + FAD <=> trans-Dec-2-enoyl-CoA + FADH2 (R04754, EC 1.3.8.7). Catalysed by acyl-CoA dehydrogenase: Kim5_CH04409, Kim5_PD00535.
14. trans-Dec-2-enoyl-CoA <=> (S)-Hydroxydecanoyl-CoA. (S)-Hydroxydecanoyl-CoA <=> trans-Dec-2-enoyl-CoA + H2O (R04744, EC 4.2.1.17). Catalysed by enoyl-CoA hydratase: fadB; 3-hydroxyacyl-CoA dehydrogenase / enoyl-CoA hydratase / 3-hydroxybutyryl-CoA epimerase: fadJ.
15. (S)-Hydroxydecanoyl-CoA <=> 3-Oxodecanoyl-CoA. Reaction R04743. No gene is listed for this step.
16. 3-Oxodecanoyl-CoA <=> Octanoyl-CoA + Acetyl-CoA. Reaction R03778. No gene is listed for this step.
17. Octanoyl-CoA <=> trans-Oct-2-enoyl-CoA. Octanoyl-CoA + FAD <=> trans-Oct-2-enoyl-CoA + FADH2 (R03777, EC 1.3.8.7). Catalysed by acyl-CoA dehydrogenase: Kim5_CH04409, Kim5_PD00535.
18. trans-Oct-2-enoyl-CoA <=> (S)-3-Hydroxyoctanoyl-CoA. (S)-3-Hydroxyoctanoyl-CoA <=> trans-Oct-2-enoyl-CoA + H2O (R04746, EC 4.2.1.17). Catalysed by enoyl-CoA hydratase: fadB; 3-hydroxyacyl-CoA dehydrogenase / enoyl-CoA hydratase / 3-hydroxybutyryl-CoA epimerase: fadJ.
19. (S)-3-Hydroxyoctanoyl-CoA <=> 3-Oxooctanoyl-CoA. (S)-3-Hydroxyoctanoyl-CoA + NAD+ <=> 3-Oxooctanoyl-CoA + NADH + H+ (R04745, EC 1.1.1.35). Catalysed by 3-hydroxyacyl-CoA dehydrogenase / enoyl-CoA hydratase / 3-hydroxybutyryl-CoA epimerase: fadJ.
20. 3-Oxooctanoyl-CoA <=> Hexanoyl-CoA + Acetyl-CoA. Reaction R04747. No gene is listed for this step.
21. Hexanoyl-CoA <=> trans-Hex-2-enoyl-CoA. Hexanoyl-CoA + FAD <=> trans-Hex-2-enoyl-CoA + FADH2 (R04751, EC 1.3.8.1, 1.3.8.7). Catalysed by butyryl-CoA dehydrogenase: Kim5_PD00069; acyl-CoA dehydrogenase: Kim5_CH04409, Kim5_PD00535.
22. trans-Hex-2-enoyl-CoA <=> (S)-Hydroxyhexanoyl-CoA. (S)-Hydroxyhexanoyl-CoA <=> trans-Hex-2-enoyl-CoA + H2O (R04749, EC 4.2.1.17). Catalysed by enoyl-CoA hydratase: fadB; 3-hydroxyacyl-CoA dehydrogenase / enoyl-CoA hydratase / 3-hydroxybutyryl-CoA epimerase: fadJ.
23. (S)-Hydroxyhexanoyl-CoA <=> 3-Oxohexanoyl-CoA. (S)-Hydroxyhexanoyl-CoA + NAD+ <=> 3-Oxohexanoyl-CoA + NADH + H+ (R04748, EC 1.1.1.35). Catalysed by 3-hydroxyacyl-CoA dehydrogenase / enoyl-CoA hydratase / 3-hydroxybutyryl-CoA epimerase: fadJ.
24. 3-Oxohexanoyl-CoA <=> Butanoyl-CoA + Acetyl-CoA. Acetyl-CoA + Butanoyl-CoA <=> CoA + 3-Oxohexanoyl-CoA (R01177, EC 2.3.1.9). Catalysed by acetyl-CoA C-acetyltransferase: fadA (Kim5_CH00592), phbA (Kim5_CH04384), vraB (Kim5_PC00023), Kim5_PD00068.
25. Butanoyl-CoA <=> Crotonoyl-CoA. Butanoyl-CoA + FAD <=> FADH2 + Crotonoyl-CoA (R01175, EC 1.3.8.1, 1.3.8.7). Catalysed by butyryl-CoA dehydrogenase: Kim5_PD00069; acyl-CoA dehydrogenase: Kim5_CH04409, Kim5_PD00535.
26. Crotonoyl-CoA <=> (S)-3-Hydroxybutanoyl-CoA. (S)-3-Hydroxybutanoyl-CoA <=> Crotonoyl-CoA + H2O (R03026, EC 4.2.1.150, 4.2.1.17). Catalysed by enoyl-CoA hydratase: fadB; short-chain-enoyl-CoA hydratase: Kim5_CH01856; 3-hydroxyacyl-CoA dehydrogenase / enoyl-CoA hydratase / 3-hydroxybutyryl-CoA epimerase: fadJ.
27. (S)-3-Hydroxybutanoyl-CoA <=> Acetoacetyl-CoA. (S)-3-Hydroxybutanoyl-CoA + NAD+ <=> Acetoacetyl-CoA + NADH + H+ (R01975, EC 1.1.1.35). Catalysed by 3-hydroxyacyl-CoA dehydrogenase / enoyl-CoA hydratase / 3-hydroxybutyryl-CoA epimerase: fadJ.
28. Acetoacetyl-CoA <=> Acetyl-CoA. 2 Acetyl-CoA <=> CoA + Acetoacetyl-CoA (R00238, EC 2.3.1.9). Catalysed by acetyl-CoA C-acetyltransferase: fadA, phbA, vraB, Kim5_PD00068.

Reaction sequence 66 (genes listed for only part of it)
1. GTP <=> Formamidopyrimidine nucleoside triphosphate. Reaction R00428 (folE), as in step 1 of reaction sequence 12.
2. Formamidopyrimidine nucleoside triphosphate <=> 2,5-Diaminopyrimidine nucleoside triphosphate. Reaction R05046 (folE), as in step 2 of reaction sequence 12.
3. 2,5-Diaminopyrimidine nucleoside triphosphate <=> 2,5-Diamino-6-(5'-triphosphoryl-3',4'-trihydroxy-2'-oxopentyl)-amino-4-oxopyrimidine. Reaction R05048 (folE), as in step 3 of reaction sequence 12.
4. 2,5-Diamino-6-(5'-triphosphoryl-3',4'-trihydroxy-2'-oxopentyl)-amino-4-oxopyrimidine <=> 7,8-Dihydroneopterin 3'-triphosphate. Reaction R04639 (folE), as in step 4 of reaction sequence 12.
5. 7,8-Dihydroneopterin 3'-triphosphate <=> Dihydroneopterin phosphate. Reaction R04638. No gene is listed for this step.
6. Dihydroneopterin phosphate <=> 7,8-Dihydroneopterin. Reaction R04621. No gene is listed for this step.
7. 7,8-Dihydroneopterin <=> 6-(Hydroxymethyl)-7,8-dihydropterin. 7,8-Dihydroneopterin <=> Glycolaldehyde + 6-(Hydroxymethyl)-7,8-dihydropterin (R03504, EC 4.1.2.25). Catalysed by 7,8-dihydroneopterin aldolase/epimerase/oxygenase: folB (Kim5_CH02460).
8. 6-(Hydroxymethyl)-7,8-dihydropterin <=> 6-Hydroxymethyl-7,8-dihydropterin diphosphate. ATP + 6-(Hydroxymethyl)-7,8-dihydropterin <=> AMP + 6-Hydroxymethyl-7,8-dihydropterin diphosphate (R03503, EC 2.7.6.3). Catalysed by 2-amino-4-hydroxy-6-hydroxymethyldihydropteridine diphosphokinase: folK (Kim5_CH02459).
9. From the product of step 7: 6-(Hydroxymethyl)-7,8-dihydropterin <=> Dihydropteroate. 6-(Hydroxymethyl)-7,8-dihydropterin + 4-Aminobenzoate <=> Dihydropteroate + H2O (R03066, EC 2.5.1.15). Catalysed by dihydropteroate synthase: folP (Kim5_CH02461).
10. From the product of step 8: 6-Hydroxymethyl-7,8-dihydropterin diphosphate <=> Dihydropteroate. 6-Hydroxymethyl-7,8-dihydropterin diphosphate + 4-Aminobenzoate <=> Diphosphate + Dihydropteroate (R03067, EC 2.5.1.15). Catalysed by dihydropteroate synthase: folP.
11. Dihydropteroate <=> Dihydrofolate. ATP + Dihydropteroate + L-Glutamate <=> ADP + Orthophosphate + Dihydrofolate (R02237, EC 6.3.2.12, 6.3.2.17). Catalysed by dihydrofolate synthase / folylpolyglutamate synthase: folC (Kim5_CH00024).
12. Dihydrofolate <=> Tetrahydrofolate. Tetrahydrofolate + NAD+ <=> Dihydrofolate + NADH + H+ (R00936, EC 1.5.1.3). Catalysed by dihydrofolate reductase: folA (Kim5_CH03005). Alternatively: Tetrahydrofolate + NADP+ <=> Dihydrofolate + NADPH + H+ (R00939, EC 1.5.1.3). Catalysed by dihydrofolate reductase: folA.

Reaction sequence 67 (genes listed for only part of it)
1. Uroporphyrinogen III <=> Precorrin 2. Reaction R03194 (cysG, cobA), as in step 1 of reaction sequence 6.
2. Precorrin 2 <=> Sirohydrochlorin. Precorrin 2 + NAD+ <=> Sirohydrochlorin + NADH + H+ (R03947, EC 1.3.1.76). Catalysed by uroporphyrin-III C-methyltransferase / precorrin-2 dehydrogenase / sirohydrochlorin ferrochelatase: cysG.
3. Sirohydrochlorin <=> Cobalt-sirohydrochlorin. Reaction R05807. No gene is listed for this step.
4. Cobalt-sirohydrochlorin <=> Cobalt-factor III. Cobalt-sirohydrochlorin + S-Adenosyl-L-methionine <=> Cobalt-factor III + S-Adenosyl-L-homocysteine (R05808, EC 2.1.1.151). Catalysed by precorrin-2/cobalt-factor-2 C20-methyltransferase: cobI.
5. Cobalt-factor III <=> Cobalt-precorrin 4. S-Adenosyl-L-methionine + Cobalt-factor III + Reduced acceptor <=> S-Adenosyl-L-homocysteine + Cobalt-precorrin 4 + Acceptor (R11580, EC 2.1.1.272). Catalysed by precorrin-3B C17-methyltransferase / cobalt-factor III methyltransferase: cobJ.
6. Cobalt-precorrin 4 <=> Cobalt-precorrin 5A. Cobalt-precorrin 4 + S-Adenosyl-L-methionine <=> Cobalt-precorrin 5A + S-Adenosyl-L-homocysteine (R05810, EC 2.1.1.271). Catalysed by precorrin-4/cobalt-precorrin-4 C11-methyltransferase: cobM.
7. Cobalt-precorrin 5A <=> Cobalt-precorrin 5B. Cobalt-precorrin 5A + H2O <=> Cobalt-precorrin 5B + Acetaldehyde (R07772, EC 3.7.1.12). Catalysed by cobalt-precorrin 5A hydrolase: Kim5_CH02615.
8. Cobalt-precorrin 5B <=> Cobalt-precorrin 6. Reaction R07773. No gene is listed for this step.
9. Cobalt-precorrin 6 <=> Cobalt-dihydro-precorrin 6. Cobalt-precorrin 6 + NADH + H+ <=> Cobalt-dihydro-precorrin 6 + NAD+ (R05812, EC 1.3.1.106). Catalysed by precorrin-6A/cobalt-precorrin-6A reductase: cobK.
10. Cobalt-dihydro-precorrin 6 <=> Cobalt-precorrin 7. Cobalt-dihydro-precorrin 6 + S-Adenosyl-L-methionine <=> Cobalt-precorrin 7 + S-Adenosyl-L-homocysteine + CO2 (R07774, EC 2.1.1.196). Catalysed by precorrin-6B C5,15-methyltransferase / cobalt-precorrin-6B C5,C15-methyltransferase: cobL.
11. Cobalt-precorrin 7 <=> Cobalt-precorrin 8. Cobalt-precorrin 7 + S-Adenosyl-L-methionine <=> Cobalt-precorrin 8 + S-Adenosyl-L-homocysteine (R07775, EC 2.1.1.289). Catalysed by precorrin-6B C5,15-methyltransferase / cobalt-precorrin-6B C5,C15-methyltransferase: cobL.
12. Cobalt-precorrin 8 <=> Cobyrinate (R05814, EC 5.4.99.60). Catalysed by precorrin-8X/cobalt-precorrin-8 methylmutase: cobH.
13. Cobyrinate <=> Cob(II)yrinate a,c diamide. Cobyrinate + 2 L-Glutamine + 2 ATP + 2 H2O <=> Cob(II)yrinate a,c diamide + 2 L-Glutamate + 2 ADP + 2 Orthophosphate (R05815, EC 6.3.5.11). Catalysed by cobyrinic acid a,c-diamide synthase: cobB.

Reaction sequence 68 (genes listed for only part of it)
1. L-Glutamate <=> L-Glutamyl-tRNA(Glu). tRNA(Glu) + L-Glutamate + ATP <=> L-Glutamyl-tRNA(Glu) + Diphosphate + AMP (R05578, EC 6.1.1.17). Catalysed by glutamyl-tRNA synthetase: gltX (Kim5_CH04019).
2. L-Glutamyl-tRNA(Glu) <=> (S)-4-Amino-5-oxopentanoate. Reaction R04109. No gene is listed for this step.
3. (S)-4-Amino-5-oxopentanoate <=> 5-Aminolevulinate. 5-Aminolevulinate <=> (S)-4-Amino-5-oxopentanoate (R02272, EC 5.4.3.8). Catalysed by glutamate-1-semialdehyde 2,1-aminomutase: hemL (Kim5_PD00249).
4. 5-Aminolevulinate <=> Porphobilinogen. 2 5-Aminolevulinate <=> Porphobilinogen + 2 H2O (R00036, EC 4.2.1.24). Catalysed by porphobilinogen synthase: hemB (Kim5_CH01633).
5. Porphobilinogen <=> Hydroxymethylbilane. 4 Porphobilinogen + H2O <=> Hydroxymethylbilane + 4 Ammonia (R00084, EC 2.5.1.61). Catalysed by hydroxymethylbilane synthase: hemC (Kim5_CH04264).
6. Hydroxymethylbilane <=> Uroporphyrinogen III. Hydroxymethylbilane <=> Uroporphyrinogen III + H2O (R03165, EC 4.2.1.75). Catalysed by uroporphyrinogen-III synthase: hemD (Kim5_CH04265).
7. Uroporphyrinogen III <=> Coproporphyrinogen III. Uroporphyrinogen III <=> Coproporphyrinogen III + 4 CO2 (R03197, EC 4.1.1.37). Catalysed by uroporphyrinogen decarboxylase: hemE (Kim5_CH04492).
8. Coproporphyrinogen III <=> Protoporphyrinogen IX. Coproporphyrinogen III + Oxygen <=> Protoporphyrinogen IX + 2 CO2 + 2 H2O (R03220, EC 1.3.3.3). Catalysed by coproporphyrinogen III oxidase: hemF (Kim5_CH03311). Alternatively: Coproporphyrinogen III + 2 S-Adenosyl-L-methionine <=> Protoporphyrinogen IX + 2 CO2 + 2 L-Methionine + 2 5'-Deoxyadenosine (R06895, EC 1.3.98.3). Catalysed by oxygen-independent coproporphyrinogen III oxidase: hemN-1 (Kim5_PA00385), hemN-2 (Kim5_PA00439).
9. Protoporphyrinogen IX <=> Protoporphyrin. Protoporphyrinogen IX + 3 Acceptor <=> Protoporphyrin + 3 Reduced acceptor (R12605, EC 1.3.99.-). Catalysed by protoporphyrinogen IX oxidase: Kim5_CH04491.
10. Protoporphyrin <=> Heme. Protoporphyrin + Fe2+ <=> Heme + 2 H+ (R00310, EC 4.98.1.1). Catalysed by protoporphyrin/coproporphyrin ferrochelatase: hemH (Kim5_CH03898).

Reaction sequence 69 (genes listed for only part of it)
1. Acetyl-CoA <=> Pyruvate. Reaction R01196 or R10866. No gene is listed for this step.
2. Pyruvate <=> Phosphoenolpyruvate. Reaction R00206 (ppdK), as in step 2 of reaction sequence 61.
3. Phosphoenolpyruvate <=> Oxaloacetate. Orthophosphate + Oxaloacetate <=> H2O + Phosphoenolpyruvate + CO2 (R00345, EC 4.1.1.31). Catalysed by phosphoenolpyruvate carboxylase: ppc (Kim5_CH02334).
Alternative to steps 2-3: Pyruvate <=> Oxaloacetate. ATP + Pyruvate + HCO3- <=> ADP + Orthophosphate + Oxaloacetate (R00344, EC 6.4.1.1). Catalysed by pyruvate carboxylase: pyc (Kim5_CH04368).
4. Oxaloacetate <=> (S)-Malate. Reaction R00342 (mdh), as in step 10 of reaction sequence 3.
5. (S)-Malate <=> Fumarate. Reaction R01082 (fumA, fumC), as in step 9 of reaction sequence 3.
6. Fumarate <=> Succinate. Reaction R02164 (sdhA, sdhB, sdhC, sdhD), as in step 8 of reaction sequence 3.
7. Succinate <=> Succinyl-CoA. Reaction R00405 (sucD, sucC), as in step 7 of reaction sequence 3.
8. Succinyl-CoA <=> 2-Oxoglutarate. Reaction R01197. No gene is listed for this step.
9. 2-Oxoglutarate <=> Isocitrate. Reaction R00267 (icd), as in step 3 of reaction sequence 3.
10. Isocitrate <=> cis-Aconitate. Reaction R01900 (acnA), as in step 2 of reaction sequence 3.
11. cis-Aconitate <=> Citrate. Reaction R01325 (acnA), as in step 2 of reaction sequence 3.
12. Citrate <=> (3S)-Citryl-CoA. Reaction R01322. No gene is listed for this step.
13. (3S)-Citryl-CoA <=> Oxaloacetate + Acetyl-CoA. Reaction R00354. No gene is listed for this step.

Reaction sequence 70 (genes listed for only part of it)
1. CO2 + D-Ribulose 1,5-bisphosphate <=> 3-Phospho-D-glycerate. Reaction R00024. No gene is listed for this step.
2. 3-Phospho-D-glycerate <=> 3-Phospho-D-glyceroyl phosphate. Reaction R01512 (pgk), as in step 3 of reaction sequence 19.
3. 3-Phospho-D-glyceroyl phosphate <=> D-Glyceraldehyde 3-phosphate. Reaction R01061 (gap), as in step 2 of reaction sequence 19.
4. D-Glyceraldehyde 3-phosphate <=> Glycerone phosphate. Reaction R01015 (tpiA), as in step 1 of reaction sequence 19.
5. D-Glyceraldehyde 3-phosphate + Glycerone phosphate <=> D-Fructose 1,6-bisphosphate. D-Fructose 1,6-bisphosphate <=> Glycerone phosphate + D-Glyceraldehyde 3-phosphate (R01068, EC 4.1.2.13). Catalysed by fructose-bisphosphate aldolase, class I: Kim5_CH03828.
6. D-Fructose 1,6-bisphosphate <=> D-Fructose 6-phosphate. Reaction R00762. No gene is listed for this step.
7. D-Fructose 6-phosphate + D-Glyceraldehyde 3-phosphate <=> D-Erythrose 4-phosphate + D-Xylulose 5-phosphate. Reaction R01067 (Kim5_CH02524, Kim5_CH02525, cbbT, Kim5_PB00345, Kim5_PB00346), as in step 8 of reaction sequence 2.
8. D-Erythrose 4-phosphate + Glycerone phosphate <=> Sedoheptulose 1,7-bisphosphate. Sedoheptulose 1,7-bisphosphate <=> Glycerone phosphate + D-Erythrose 4-phosphate (R01829, EC 4.1.2.13). Catalysed by fructose-bisphosphate aldolase, class I: Kim5_CH03828.
9. From the product of step 7: D-Erythrose 4-phosphate + D-Fructose 6-phosphate <=> Sedoheptulose 7-phosphate + D-Glyceraldehyde 3-phosphate. Reaction R08575 (tal), as in step 7 of reaction sequence 2.
10. From the product of step 8: Sedoheptulose 1,7-bisphosphate <=> Sedoheptulose 7-phosphate. Reaction R01845. No gene is listed for this step.
11. Sedoheptulose 7-phosphate + D-Glyceraldehyde 3-phosphate <=> D-Ribose 5-phosphate + D-Xylulose 5-phosphate. Reaction R01641 (Kim5_CH02524, Kim5_CH02525, cbbT, Kim5_PB00345, Kim5_PB00346), as in step 6 of reaction sequence 2.
12. D-Ribose 5-phosphate <=> D-Ribulose 5-phosphate. Reaction R01056 (rpiA), as in step 5 of reaction sequence 2.
13. From the product of step 11: D-Xylulose 5-phosphate <=> D-Ribulose 5-phosphate. Reaction R01529 (rpe), as in step 4 of reaction sequence 2.
14. D-Ribulose 5-phosphate <=> D-Ribulose 1,5-bisphosphate. Reaction R01523. No gene is listed for this step.

Reaction sequence 71 (genes listed for only part of it)
1. UDP-N-acetyl-alpha-D-glucosamine <=> UDP-3-O-(3-hydroxytetradecanoyl)-N-acetylglucosamine. (3R)-3-Hydroxytetradecanoyl-[acyl-carrier protein] + UDP-N-acetyl-alpha-D-glucosamine <=> Acyl-carrier protein + UDP-3-O-(3-hydroxytetradecanoyl)-N-acetylglucosamine (R04567, EC 2.3.1.129). Catalysed by UDP-N-acetylglucosamine acyltransferase: lpxA (Kim5_CH02079).
2. UDP-3-O-(3-hydroxytetradecanoyl)-N-acetylglucosamine <=> UDP-3-O-(3-hydroxytetradecanoyl)-D-glucosamine. UDP-3-O-(3-hydroxytetradecanoyl)-N-acetylglucosamine + H2O <=> UDP-3-O-(3-hydroxytetradecanoyl)-D-glucosamine + Acetate (R04587, EC 3.5.1.108). Catalysed by UDP-3-O-[3-hydroxymyristoyl] N-acetylglucosamine deacetylase: lpxC (Kim5_CH03051).
3. UDP-3-O-(3-hydroxytetradecanoyl)-D-glucosamine <=> UDP-2,3-bis(3-hydroxytetradecanoyl)glucosamine. UDP-3-O-(3-hydroxytetradecanoyl)-D-glucosamine + (3R)-3-Hydroxytetradecanoyl-[acyl-carrier protein] <=> UDP-2,3-bis(3-hydroxytetradecanoyl)glucosamine + Acyl-carrier protein (R04550, EC 2.3.1.191). Catalysed by UDP-3-O-[3-hydroxymyristoyl] glucosamine N-acyltransferase: lpxD (Kim5_CH02077).
4. UDP-2,3-bis(3-hydroxytetradecanoyl)glucosamine <=> Lipid X. UDP-2,3-bis(3-hydroxytetradecanoyl)glucosamine + H2O <=> UMP + Lipid X (R04549, EC 3.6.1.54). Catalysed by UDP-2,3-diacylglucosamine hydrolase: Kim5_CH02080.
5. UDP-2,3-bis(3-hydroxytetradecanoyl)glucosamine + Lipid X <=> Lipid A disaccharide. UDP-2,3-bis(3-hydroxytetradecanoyl)glucosamine + Lipid X <=> UDP + Lipid A disaccharide (R04606, EC 2.4.1.182). Catalysed by lipid-A-disaccharide synthase: lpxB (Kim5_CH02081).
6. Lipid A disaccharide <=> 2,3,2'3'-Tetrakis(3-hydroxytetradecanoyl)-D-glucosaminyl-1,6-beta-D-glucosamine 1,4'-bisphosphate. ATP + Lipid A disaccharide <=> ADP + 2,3,2'3'-Tetrakis(3-hydroxytetradecanoyl)-D-glucosaminyl-1,6-beta-D-glucosamine 1,4'-bisphosphate (R04657, EC 2.7.1.130). Catalysed by tetraacyldisaccharide 4'-kinase: lpxK (Kim5_CH00964).
7. 2,3,2'3'-Tetrakis(3-hydroxytetradecanoyl)-D-glucosaminyl-1,6-beta-D-glucosamine 1,4'-bisphosphate <=> 3-Deoxy-D-manno-octulosonyl-lipid IV(A). 2,3,2'3'-Tetrakis(3-hydroxytetradecanoyl)-D-glucosaminyl-1,6-beta-D-glucosamine 1,4'-bisphosphate + CMP-3-deoxy-D-manno-octulosonate <=> 3-Deoxy-D-manno-octulosonyl-lipid IV(A) + CMP (R04658, EC 2.4.99.12). Catalysed by 3-deoxy-D-manno-octulosonic-acid transferase: Kim5_CH00962.
8. 3-Deoxy-D-manno-octulosonyl-lipid IV(A) <=> KDO2-lipid IVA. 3-Deoxy-D-manno-octulosonyl-lipid IV(A) + CMP-3-deoxy-D-manno-octulosonate <=> KDO2-lipid IVA + CMP (R05074, EC 2.4.99.13). Catalysed by 3-deoxy-D-manno-octulosonic-acid transferase: Kim5_CH00962.
9. KDO2-lipid IVA <=> Lauroyl-KDO2-lipid IV(A). Dodecanoyl-[acyl-carrier protein] + KDO2-lipid IVA <=> Lauroyl-KDO2-lipid IV(A) + Acyl-carrier protein (R05146, EC 2.3.1.241). Catalysed by Kdo2-lipid IVA lauroyltransferase/acyltransferase: Kim5_CH02600.
10. Lauroyl-KDO2-lipid IV(A) <=> KDO2-lipid A. Reaction R05075. No gene is listed for this step.

Reaction sequence 72 (genes listed for only part of it)
1. Cob(II)yrinate a,c diamide <=> Adenosyl cobyrinate a,c diamide. 2 ATP + 2 Cob(II)yrinate a,c diamide + [Reduced NADPH---hemoprotein reductase] <=> 2 Triphosphate + 2 Adenosyl cobyrinate a,c diamide + [Oxidized NADPH---hemoprotein reductase] (R12184, EC 2.5.1.17). Catalysed by cob(I)alamin adenosyltransferase: Kim5_CH04138; cob(I)alamin adenosyltransferase: cobO (Kim5_CH02617).
2. Adenosyl cobyrinate a,c diamide <=> Adenosyl cobyrinate hexaamide. Adenosyl cobyrinate a,c diamide + 4 L-Glutamine + 4 ATP + 4 H2O <=> Adenosyl cobyrinate hexaamide + 4 L-Glutamate + 4 Orthophosphate + 4 ADP (R05225, EC 6.3.5.10). Catalysed by adenosylcobyric acid synthase: cobQ (Kim5_CH02624).
3. Adenosyl cobyrinate hexaamide <=> Adenosyl cobinamide. ATP + Adenosyl cobyrinate hexaamide + (R)-1-Aminopropan-2-ol <=> ADP + Orthophosphate + Adenosyl cobinamide (R07302, EC 6.3.1.10). Catalysed by cobalamin biosynthesis protein CobC: cobC (Kim5_CH02610); adenosylcobinamide-phosphate synthase: cobD (Kim5_CH02609).
4. Adenosyl cobinamide <=> Adenosyl cobinamide phosphate. Adenosyl cobinamide + ATP <=> Adenosyl cobinamide phosphate + ADP (R05221, EC 2.7.1.156). Catalysed by adenosylcobinamide kinase / adenosylcobinamide-phosphate guanylyltransferase: cobP (Kim5_CH02620). Alternatively: Adenosyl cobinamide + GTP <=> Adenosyl cobinamide phosphate + GDP (R06558, EC 2.7.1.156). Catalysed by adenosylcobinamide kinase / adenosylcobinamide-phosphate guanylyltransferase: cobP.
Alternative to steps 3-4: Adenosyl cobyrinate hexaamide <=> Adenosyl cobinamide phosphate. Adenosyl cobyrinate hexaamide + D-1-Aminopropan-2-ol O-phosphate + ATP <=> Adenosyl cobinamide phosphate + ADP + Orthophosphate (R06529, EC 6.3.1.10). Catalysed by cobalamin biosynthesis protein CobC: cobC; adenosylcobinamide-phosphate synthase: cobD.
5. Adenosyl cobinamide phosphate <=> Adenosine-GDP-cobinamide. Adenosyl cobinamide phosphate + GTP <=> Adenosine-GDP-cobinamide + Diphosphate (R05222, EC 2.7.7.62). Catalysed by adenosylcobinamide kinase / adenosylcobinamide-phosphate guanylyltransferase: cobP.
6. New starting compound: Dimethylbenzimidazole <=> N1-(5-Phospho-alpha-D-ribosyl)-5,6-dimethylbenzimidazole. Nicotinate D-ribonucleotide + Dimethylbenzimidazole <=> Nicotinate + N1-(5-Phospho-alpha-D-ribosyl)-5,6-dimethylbenzimidazole + H+ (R04148, EC 2.4.2.21). Catalysed by nicotinate-nucleotide--dimethylbenzimidazole phosphoribosyltransferase: cobT (Kim5_CH02573).
7. N1-(5-Phospho-alpha-D-ribosyl)-5,6-dimethylbenzimidazole <=> alpha-Ribazole. Reaction R04594. No gene is listed for this step.
8. Adenosine-GDP-cobinamide + alpha-Ribazole <=> Cobamide coenzyme. Cobamide coenzyme + GMP <=> Adenosine-GDP-cobinamide + alpha-Ribazole (R05223, EC 2.7.8.26). Catalysed by adenosylcobinamide-GDP ribazoletransferase: cobS (Kim5_CH02574).

Reaction sequence 73 (genes listed for only part of it)
1. GTP <=> 2,5-Diamino-6-(5-phospho-D-ribosylamino)pyrimidin-4(3H)-one. GTP + 4 H2O <=> Formate + 2,5-Diamino-6-(5-phospho-D-ribosylamino)pyrimidin-4(3H)-one + 2 Orthophosphate (R00425, EC 3.5.4.25). Catalysed by 3,4-dihydroxy 2-butanone 4-phosphate synthase / GTP cyclohydrolase II: ribBA-1 (Kim5_CH01049), ribBA-2 (Kim5_PA00192).
2. 2,5-Diamino-6-(5-phospho-D-ribosylamino)pyrimidin-4(3H)-one <=> 5-Amino-6-(5'-phosphoribosylamino)uracil. 2,5-Diamino-6-(5-phospho-D-ribosylamino)pyrimidin-4(3H)-one + H2O <=> 5-Amino-6-(5'-phosphoribosylamino)uracil + Ammonia (R03459, EC 3.5.4.26). Catalysed by diaminohydroxyphosphoribosylaminopyrimidine deaminase / 5-amino-6-(5-phosphoribosylamino)uracil reductase: Kim5_CH01639.
3. 5-Amino-6-(5'-phosphoribosylamino)uracil <=> 5-Amino-6-(5'-phospho-D-ribitylamino)uracil. 5-Amino-6-(5'-phospho-D-ribitylamino)uracil + NADP+ <=> 5-Amino-6-(5'-phosphoribosylamino)uracil + NADPH + H+ (R03458, EC 1.1.1.193). Catalysed by diaminohydroxyphosphoribosylaminopyrimidine deaminase / 5-amino-6-(5-phosphoribosylamino)uracil reductase: Kim5_CH01639.
4. 5-Amino-6-(5'-phospho-D-ribitylamino)uracil <=> 5-Amino-6-(1-D-ribitylamino)uracil. Reaction R07280. No gene is listed for this step.
5. New starting compound: D-Ribulose 5-phosphate <=> L-3,4-Dihydroxybutan-2-one 4-phosphate. D-Ribulose 5-phosphate <=> L-3,4-Dihydroxybutan-2-one 4-phosphate + Formate (R07281, EC 4.1.99.12). Catalysed by 3,4-dihydroxy 2-butanone 4-phosphate synthase / GTP cyclohydrolase II: ribBA-1, ribBA-2.
6. 5-Amino-6-(1-D-ribitylamino)uracil + L-3,4-Dihydroxybutan-2-one 4-phosphate <=> 6,7-Dimethyl-8-(D-ribityl)lumazine. 5-Amino-6-(1-D-ribitylamino)uracil + L-3,4-Dihydroxybutan-2-one 4-phosphate <=> 6,7-Dimethyl-8-(D-ribityl)lumazine + 2 H2O + Orthophosphate (R04457, EC 2.5.1.78). Catalysed by 6,7-dimethyl-8-ribityllumazine synthase: ribH-1 (Kim5_CH01656), ribH-2 (Kim5_CH02841).
7. 6,7-Dimethyl-8-(D-ribityl)lumazine <=> Riboflavin. 2 6,7-Dimethyl-8-(D-ribityl)lumazine <=> Riboflavin + 5-Amino-6-(1-D-ribitylamino)uracil (R00066, EC 2.5.1.9). Catalysed by riboflavin synthase: ribE (Kim5_CH01640).
8. Riboflavin <=> FMN. ATP + Riboflavin <=> ADP + FMN (R00549, EC 2.7.1.26). Catalysed by riboflavin kinase / FMN adenylyltransferase: ribF (Kim5_CH00946).
9. FMN <=> FAD. ATP + FMN <=> Diphosphate + FAD (R00161, EC 2.7.7.2). Catalysed by riboflavin kinase / FMN adenylyltransferase: ribF.

Reaction sequence 74
1. L-Aspartate <=> 4-Phospho-L-aspartate. Reaction R00480 (lysC), as in step 1 of reaction sequence 8.
2. 4-Phospho-L-aspartate <=> L-Aspartate 4-semialdehyde. Reaction R02291 (asd), as in step 2 of reaction sequence 8.
3. L-Aspartate 4-semialdehyde <=> L-Homoserine. Reaction R01773 (hom-1, hom-2), as in step 3 of reaction sequence 20. Alternatively: Reaction R01775 (hom-1, hom-2), as in step 3 of reaction sequence 20.

Name of this pathway: Metabolic pathways - Rhizobium sp. Kim5
KEGG pathway rhk01100
